One subsystem of Path2Models BMID000000141478, a genome-scale metabolic model of Acinetobacter baumannii (strain ATCC 17978 / NCDC KC 755): 15 reactions and 18 genes.
The model assigns no subsystems; reactions are grouped by the KEGG pathway of their KEGG reaction, so a group may be only a fragment of its pathway. Arrows are two-way because the pipeline did not curate directions.

1. 3-methylcrotonyl-CoA:acetyl-CoA C-acyltransferase, EC 2.3.1.16
   CoA + 5-methyl-3-oxo-4-hexenoyl-CoA <=> acetyl-CoA(4-) + 3-methylbut-2-enoyl-CoA  (intracellular)
   Genes: A1S_0305

2. 7-methyl-3-oxo-6-octenoyl-CoA:acetyl-CoA C-acyltransferase, EC 2.3.1.-, 2.3.1.16
   CoA + 7-methyl-3-oxooct-6-enoyl-CoA OK <=> acetyl-CoA(4-) + 5-methylhex-4-enoyl-CoA  (intracellular)
   Genes: A1S_0305

3. R08092, EC 1.3.99.-
   FADH2 + (2E)-5-methylhexa-2,4-dienoyl-CoA <=> 5-methylhex-4-enoyl-CoA + FAD  (intracellular)
   Genes: A1S_0105 or A1S_1643 or A1S_1873 or A1S_2149 or A1S_2886 or A1S_2887 or A1S_3111

4. Geranoyl-CoA:carbon-dioxide ligase (ADP-forming), EC 6.4.1.5
   2 H(+) + 3-(4-methylpent-3-en-1-yl)pent-2-enedioyl-CoA + ADP + phosphate <=> ATP + bicarbonate + Geranoyl-CoA  (intracellular)
   Genes: A1S_3005 or A1S_3008

5. R08089, EC 1.3.99.-
   AH2 + Geranoyl-CoA <=> citronellyll-CoA + an oxidized electron acceptor  (intracellular)
   Genes: A1S_3007

6. citronellyl-CoA ligase, EC 6.2.1.-
   diphosphate(3-) + AMP + citronellyll-CoA <=> CoA + ATP + citronellate  (intracellular)
   Genes: A1S_0402

7. R08087, EC 1.2.1.-
   H2O + (R)-(+)-citronellal + NAD(+) <=> H(+) + H(+) + NADH(2-) + citronellate  (intracellular)
   Genes: A1S_2411

8. R08096, EC 1.2.1.-
   H2O + (S)-(-)-citronellal + NAD(+) <=> H(+) + H(+) + NADH(2-) + citronellate  (intracellular)
   Genes: A1S_2411

9. 3-hydroxy-5-methylhex-4-enoyl-CoA:NAD+ oxidoreductase, EC 1.1.1.35
   H(+) + NADH(2-) + 5-methyl-3-oxo-4-hexenoyl-CoA <=> 3-hydroxy-5-methylhex-4-enoyl-CoA + NAD(+)  (intracellular)
   Genes: A1S_2854

10. 3-hydroxy-5-methylhex-4-enoyl-CoA hydro-lyase, EC 4.2.1.-, 4.2.1.17
   H2O + (2E)-5-methylhexa-2,4-dienoyl-CoA <=> 3-hydroxy-5-methylhex-4-enoyl-CoA  (intracellular)
   Genes: A1S_0106 or A1S_2854

11. alcohol dehydrogenase [NAD(P)+], EC 1.1.1.-
   (R)-(+)-citronellol + NAD(+) <=> H(+) + NADH(2-) + (R)-(+)-citronellal  (intracellular)
   Genes: A1S_2411

12. R08084, EC 1.1.1.183
   H(+) + (R)-(+)-citronellal + NADPH <=> NADP(+) + (R)-(+)-citronellol  (intracellular)
   Genes: A1S_2411

13. alcohol dehydrogenase [NAD(P)+], EC 1.1.1.-
   H(+) + NADH(2-) + (S)-(-)-citronellal <=> NAD(+) + (S)-(-)-citronellol  (intracellular)
   Genes: A1S_2411

14. 3-(4-methylpent-3-en-1-yl)-pent-2-enedioyl-CoA hydro-lyase, EC 4.2.1.57
   H2O + 3-(4-methylpent-3-en-1-yl)pent-2-enedioyl-CoA <=> 3-hydroxy-3-(4-methylpent-3-en-1-yl)glutaryl-CoA(5-)  (intracellular)
   Genes: A1S_3006 or MetaCyc_GI0Q_2995_MONOMER

15. 3-hydroxy-3-(4-methylpent-3-en-1-yl)glutaryl-CoA acetate-lyase (7-methyl-3-oxooct-6-enoyl-CoA-forming), EC 4.1.3.26, 4.1.3.4
   4 H(+) + acetate + 7-methyl-3-oxooct-6-enoyl-CoA OK <=> 4 H(+) + 3-hydroxy-3-(4-methylpent-3-en-1-yl)glutaryl-CoA(5-)  (intracellular)
   Genes: A1S_1372

Subsystem: Geraniol degradation